Pathway: Sesquiterpenoid and triterpenoid biosynthesis - Burkholderia pseudomallei 1106a
KEGG pathway bpl00909
Organism: Burkholderia pseudomallei 1106a (Prokaryotes > Bacteria > Betaproteobacteria > Burkholderia)
Genes are placed on KEGG's reference pathway by orthology. The organism may not use every step.
Only part of this genome's gene assignments is listed here.
Class: Metabolism > Metabolism of terpenoids and polyketides

Sesquiterpenoids (C15 terpenoids) are a group of terpenoids consisting of three isoprene units. They are derive from farnesyl diphosphate (FPP) and can be cyclized to produce various skeletal structures. Sesquiterpenoid biosynthesis begins with the loss of diphosphate from FPP under the action of sesquiterpene synthesis enzymes, generating an allylic cation that is highly susceptible to intramolecular attacks. Cyclization of the farnesyl cation may take place onto either of the remaining double bonds with the result that 6-, 10-, or 11-membered rings may be formed. Many sesquiterpenoids have been isolated from plants, fungi, marine organisms, and Streptomyces species. This map shows a few examples of acyclic and cyclic sesquiterpenoids.

## Reactions
  trans,trans-Farnesyl diphosphate => Presqualene diphosphate. 2 trans,trans-Farnesyl diphosphate <=> Diphosphate + Presqualene diphosphate (R00702, EC 2.5.1.21). Catalysed by farnesyl-diphosphate farnesyltransferase: BURPS1106A_A0327.
  Presqualene diphosphate => Squalene. Presqualene diphosphate + NADPH + H+ <=> Diphosphate + Squalene + NADP+ (R02872, EC 2.5.1.21). Catalysed by farnesyl-diphosphate farnesyltransferase: BURPS1106A_A0327.
  Squalene <=> Diploptene (R07322, EC 5.4.99.17). Catalysed by squalene-hopene/tetraprenyl-beta-curcumene cyclase: shc (BURPS1106A_A3161).
  Squalene => Diplopterol. Squalene + H2O <=> Diplopterol (R07323, EC 4.2.1.129). Catalysed by squalene-hopene/tetraprenyl-beta-curcumene cyclase: shc.
